One subsystem of Path2Models BMID000000141492, a genome-scale metabolic model of Anaeromyxobacter sp. (strain K): 1 reaction and 6 genes.
The model assigns no subsystems; reactions are grouped by the KEGG pathway of their KEGG reaction, so a group may be only a fragment of its pathway. Arrows are two-way because the pipeline did not curate directions.

1. UDP-glucose:NAD+ 6-oxidoreductase, EC 1.1.1.22
   H2O + UDP-D-glucose(2-) + 2 NAD(+) <=> 3 H(+) + 2 NADH(2-) + UDP-alpha-D-glucuronate(3-)  (intracellular)
   Genes: AnaeK_1116 or AnaeK_4441 or MetaCyc_GHB0_1125_MONOMER or MetaCyc_GHB0_1401_MONOMER or MetaCyc_GHB0_4488_MONOMER or MetaCyc_GHB0_4500_MONOMER

Genes: AnaeK_1116, AnaeK_4441, MetaCyc_GHB0_1125_MONOMER, MetaCyc_GHB0_1401_MONOMER, MetaCyc_GHB0_4488_MONOMER, MetaCyc_GHB0_4500_MONOMER

Subsystem: Ascorbate and aldarate metabolism